Cardiolipin Biosynthesis CL(18:1(9Z)/22:6(4Z,7Z,10Z,13Z,16Z,19Z)/20:4(5Z,8Z,11Z,14Z)/18:1(9Z)) (SMP0079441, PW080457)

Organism: Bos taurus
Category: Metabolic

Description:
Cardiolipin (CL) is an important component of the inner mitochondrial membrane where it constitutes about 20% of the total lipid composition. It is essential for the optimal function of numerous enzymes that are involved in mitochondrial energy metabolism. (Wikipedia) Cardiolipin biosynthesis occurs mainly in the mitochondria, but there also exists an alternative synthesis route for CDP-diacylglycerol that takes place in the endoplasmic reticulum. This second route may supplement this pathway. All membrane-localized enzymes are coloured dark green in the image. First, dihydroxyacetone phosphate (or glycerone phosphate) from glycolysis is used by the cytosolic enzyme glycerol-3-phosphate dehydrogenase [NAD(+)] to synthesize sn-glycerol 3-phosphate. Second, the mitochondrial outer membrane enzyme glycerol-3-phosphate acyltransferase esterifies an acyl-group to the sn-1 position of sn-glycerol 3-phosphate to form 1-acyl-sn-glycerol 3-phosphate (lysophosphatidic acid or LPA). Third, the enzyme 1-acyl-sn-glycerol-3-phosphate acyltransferase converts LPA into phosphatidic acid (PA or 1,2-diacyl-sn-glycerol 3-phosphate) by esterifying an acyl-group to the sn-2 position of the glycerol backbone. PA is then transferred to the inner mitochondrial membrane to continue cardiolipin synthesis. Fourth, magnesium-dependent phosphatidate cytidylyltransferase catalyzes the conversion of PA into CDP-diacylglycerol. Fifth, CDP-diacylglycerol--glycerol-3-phosphate 3-phosphatidyltransferase synthesizes phosphatidylglycerophosphate (PGP). Sixth, phosphatidylglycerophosphatase and protein-tyrosine phosphatase dephosphorylates PGP to form phosphatidylglycerol (PG). Last, cardiolipin synthase catalyzes the synthesis of cardiolipin by transferring a phosphatidyl group from a second CDP-diacylglycerol to PG. It requires a divalent metal cation cofactor.

Reactions:
1. NADH + Dihydroxyacetone phosphate + Hydrogen Ion => NAD + Glycerol 3-phosphate; catalysed by Glycerol-3-phosphate dehydrogenase [NAD(+)], cytoplasmic (GPD1)
2. Oleoyl-CoA + Glycerol 3-phosphate => Coenzyme A + LPA(18:1(9Z)/0:0); catalysed by Dihydroxyacetone phosphate acyltransferase (GNPAT)
3. Docosahexaenoyl-CoA + LPA(18:1(9Z)/0:0) => Coenzyme A + PA(18:1(9Z)/22:6(4Z,7Z,10Z,13Z,16Z,19Z)); catalysed by 1-acyl-sn-glycerol-3-phosphate acyltransferase delta (AGPAT4)
4. Transport: PA(18:1(9Z)/22:6(4Z,7Z,10Z,13Z,16Z,19Z)) [Mitochondrial Outer Membrane] => PA(18:1(9Z)/22:6(4Z,7Z,10Z,13Z,16Z,19Z)) [Mitochondrial Inner Membrane]
5. Cytidine triphosphate + PA(18:1(9Z)/22:6(4Z,7Z,10Z,13Z,16Z,19Z)) => CDP-DG(18:1(9Z)/22:6(4Z,7Z,10Z,13Z,16Z,19Z)) + Pyrophosphate; catalysed by Phosphatidate cytidylyltransferase 2 (CDS2); EC 2.7.7.41
6. CDP-DG(18:1(9Z)/22:6(4Z,7Z,10Z,13Z,16Z,19Z)) + Glycerol 3-phosphate => Cytidine monophosphate + PGP(18:1(9Z)/22:6(4Z,7Z,10Z,13Z,16Z,19Z)); catalysed by CDP-diacylglycerol--glycerol-3-phosphate 3-phosphatidyltransferase, mitochondrial (PGS1); EC 2.7.8.5
7. Water + PGP(18:1(9Z)/22:6(4Z,7Z,10Z,13Z,16Z,19Z)) => PG(18:1(9Z)/22:6(4Z,7Z,10Z,13Z,16Z,19Z)) + Phosphate; catalysed by Protein tyrosine phosphatase, mitochondrial 1 (PTPMT1)
8. CDP-DG(20:4(5Z,8Z,11Z,14Z)/18:1(9Z)) + PG(18:1(9Z)/22:6(4Z,7Z,10Z,13Z,16Z,19Z)) => Cytidine monophosphate + CL(18:1(9Z)/22:6(4Z,7Z,10Z,13Z,16Z,19Z)/20:4(5Z,8Z,11Z,14Z)/18:1(9Z)); catalysed by CRLS1 protein (CRLS1)

Linked pathways:
Glycolysis via Dihydroxyacetone phosphate

Proteins:
Glycerol-3-phosphate dehydrogenase [NAD(+)], cytoplasmic (GPD1, Q5EA88); Phosphatidate cytidylyltransferase 2 (CDS2, A0JNC1); Dihydroxyacetone phosphate acyltransferase (GNPAT, A4IF87); CDP-diacylglycerol--glycerol-3-phosphate 3-phosphatidyltransferase, mitochondrial (PGS1, Q2KJ28); CRLS1 protein (CRLS1, A5PJS7); Protein tyrosine phosphatase, mitochondrial 1 (PTPMT1, Q2NKZ7); 1-acyl-sn-glycerol-3-phosphate acyltransferase delta (AGPAT4, Q5E9R2)

Metabolites:
CDP-DG(18:1(9Z)/22:6(4Z,7Z,10Z,13Z,16Z,19Z)); CDP-DG(20:4(5Z,8Z,11Z,14Z)/18:1(9Z)); CL(18:1(9Z)/22:6(4Z,7Z,10Z,13Z,16Z,19Z)/20:4(5Z,8Z,11Z,14Z)/18:1(9Z)); Coenzyme A; Cytidine monophosphate; Cytidine triphosphate; Dihydroxyacetone phosphate; Docosahexaenoyl-CoA; Glycerol 3-phosphate; Hydrogen Ion; LPA(18:1(9Z)/0:0); NAD; NADH; Oleoyl-CoA; PA(18:1(9Z)/22:6(4Z,7Z,10Z,13Z,16Z,19Z)); PG(18:1(9Z)/22:6(4Z,7Z,10Z,13Z,16Z,19Z)); PGP(18:1(9Z)/22:6(4Z,7Z,10Z,13Z,16Z,19Z)); Phosphate; Pyrophosphate; Water